P1_A10 (Mvgnu/glyclact): Aromatic Compounds Degradation, B Ketoadipate pathway
Organism: an organism or community that the file does not name
14 reactions and 20 genes.
The model file names no subsystems; reactions are grouped by the subsystem or pathway that their identifiers have in BiGG, VMH, KEGG or MetaCyc, so a group may be only a fragment of its pathway.

1. 4 hydroxybenzoate NADPHoxygen oxidoreductase  3 hydroxylating, EC 1.14.13.2, 1.14.13.33
   4-Hydroxybenzoate + H+ + NADPH + O2 -> 3,4-Dihydroxybenzoate + H2O + NADP+  (cytosol)
   Genes: BGGIACJH_04550

2. Protocatechuate 3 4 dioxygenase, EC 1.13.11.3
   3,4-Dihydroxybenzoate + O2 -> Cis,cis-Butadiene-1,2,4-tricarboxylate + 2 H+  (cytosol)
   Genes: BGGIACJH_00258 and BGGIACJH_00259

3. 3 carboxy cis cis muconate cycloisomerase, EC 5.5.1.2
   Cis,cis-Butadiene-1,2,4-tricarboxylate + H+ -> 4-Carboxymuconolactone  (cytosol)
   Genes: BGGIACJH_01606

4. 4-CARBOXYMUCONOLACTONE-DECARBOXYLASE-RXN, EC 4.1.1.44
   4-Carboxymuconolactone + H+ -> 5-Oxo-4,5-dihydrofuran-2-acetate + CO2  (cytosol)
   Genes: BGGIACJH_01608

5. Mucolactone isomerase, EC 5.3.3.4
   Mucolactone <-> 5-Oxo-4,5-dihydrofuran-2-acetate  (cytosol)
   Genes: BGGIACJH_00151

6. 3-oxoadipate enol-lactone hydrolase, EC 3.1.1.24
   5-Oxo-4,5-dihydrofuran-2-acetate + H2O -> 3-Oxoadipate + H+  (cytosol)
   Genes: BGGIACJH_01607

7. 3-oxoadipate CoA-transferase, EC 2.8.3.6
   3-Oxoadipate + Succinyl-CoA -> 3-Oxoadipyl-CoA + Succinate  (cytosol)
   Genes: BGGIACJH_01603 and BGGIACJH_01604

8. Benzoate 1,2-dioxygenase, EC 1.14.12.10
   Benzoate + H+ + NADH + O2 -> Cis-1,2-Dihydroxycyclohexa-3,5-diene-1-carboxylate + NAD+  (cytosol)
   Genes: BGGIACJH_03426 or (BGGIACJH_00147 and BGGIACJH_00148 and BGGIACJH_00149)

9. 1,2-dihydrodihydroxybenzoate dehydrogenase, EC 1.3.1.25
   Cis-1,2-Dihydroxycyclohexa-3,5-diene-1-carboxylate + NAD+ -> Catechol + CO2 + NADH  (cytosol)
   Genes: BGGIACJH_00146

10. Catechol 1,2-dioxygenase;, EC 1.13.11.1
   Catechol + O2 -> Cis,cis-Muconate + 2 H+  (cytosol)
   Genes: BGGIACJH_00150

11. Muconate cycloisomerase, EC 5.5.1.1
   Cis,cis-Muconate + H+ <-> Mucolactone  (cytosol)
   Genes: BGGIACJH_00152

12. Dehydroshikimate dehydratase, EC 4.2.1.118
   3-Dehydroshikimate -> 3,4-Dihydroxybenzoate + H2O  (cytosol)
   Genes: BGGIACJH_04036

13. VanillinNAD oxidoreductase, EC 1.2.1.67
   H2O + NAD+ + Vanillin -> 2 H+ + NADH + Vanillate  (cytosol)
   Genes: BGGIACJH_00208

14. Vanillateoxygen oxidoreductase  demethylating, EC 1.14.13.82
   H+ + NADH + O2 + Vanillate -> 3,4-Dihydroxybenzoate + Formaldehyde + H2O + NAD+  (cytosol)
   Genes: BGGIACJH_03423 and BGGIACJH_05056

Genes: BGGIACJH_01603, BGGIACJH_01604, BGGIACJH_01608, BGGIACJH_04550, BGGIACJH_03426, BGGIACJH_00147, BGGIACJH_00148, BGGIACJH_00149, BGGIACJH_00146, BGGIACJH_00150, BGGIACJH_04036, BGGIACJH_00152, BGGIACJH_01606, BGGIACJH_00151, BGGIACJH_01607, BGGIACJH_00258, BGGIACJH_00259, BGGIACJH_00208, BGGIACJH_03423, BGGIACJH_05056